One subsystem of SRR9220645.asm1 (Gibbons-Lab/2021_microbiome_course_data), a genome-scale metabolic model of an organism or community that the file does not name: 4 reactions and 6 genes.
The model file names no subsystems; reactions are grouped by the subsystem or pathway that their identifiers have in BiGG, VMH, KEGG or MetaCyc, so a group may be only a fragment of its pathway.

reaction | equation | compartment | EC | gene rule | PMID
FMN reductase  NADPH dependent | FMN C17H19N4O9P + H+ + NADPH → Flavin mononucleotide reduced C17H21N4O9P + NADP+ | cytosol | - | k141_43_59 | -
Menaquinol oxidase  71 protons | 2 H+ [cytosol] + Menaquinol 7 [cytosol] + 0.5 O2 [cytosol] → H2O [cytosol] + 2 H+ [extracellular space] + Menaquinone 7 [cytosol] | several | - | k141_209_44 and k141_78_38 | -
NADH dehydrogenase  Menaquinone 7  no proton | H+ + Menaquinone 7 + NADH → Menaquinol 7 + NAD+ | cytosol | - | k141_173_20 | -
Nitrate reductase | 2 H+ [cytosol] + Menaquinol 7 [cytosol] + Nitrate [cytosol] → H2O [cytosol] + 2 H+ [extracellular space] + Menaquinone 7 [cytosol] + Nitrite [cytosol] | several | - | k141_48_22 or k141_98_8 | -

Subsystem: Membrane bioenergetics